CoA synthesis in Streptococcus salivarius SK126
Subsystem of AGORA2 Streptococcus salivarius SK126, a genome-scale metabolic model of Streptococcus salivarius SK126, version 2.01. It holds 10 reactions and 11 genes.

1. 2 dehydropantoate formaldehyde lyase 3 methyl 2 oxobutanoate forming
   2-Dehydropantoate <-> 3-methyl-2-oxobutanoate + formaldehyde  (cytosol)
   Genes: STRSA0001_RS01605

2. acyl-carrier protein synthase, EC 2.7.8.7
   apoprotein + CoA -> acyl carrier protein + H+ + adenosine 3,5-bismonophosphate(4-)  (cytosol)
   Genes: STRSA0001_RS04325

3. 2 dehydropantoate 2 reductase, EC 1.1.1.169
   2-Dehydropantoate + H+ + NADPH <-> NADP+ + (R)-Pantoate  (cytosol)
   Genes: (WP_002885764.1 or STRSA0001_RS08150) or WP_004181968.1 or WP_004181968.1

4. Pantothenate Kinase, EC 2.7.1.33
   ATP + (R)-Pantothenate -> D-4-Phosphopantothenate + ADP + H+  (cytosol)
   Genes: 596322.3.1101_7.peg

5. Phosphopantothenate-Cysteine Ligase, EC 6.3.2.-, 6.3.2.5
   D-4-Phosphopantothenate + ATP + L-cysteine -> N-((R)-4-Phosphopantothenoyl)-L-cysteine + AMP + H+ + Diphosphate  (cytosol)
   Genes: STRSA0001_RS05770

6. Phosphopantothenoylcysteine Decarboxylase, EC 4.1.1.36
   N-((R)-4-Phosphopantothenoyl)-L-cysteine + H+ -> CO2 + Pantetheine 4-phosphate  (cytosol)
   Genes: 596322.3.1095.peg

7. Phosphopantetheine Adenylyltransferase (Ec 2.7.7.3)
   ATP + H+ + Pantetheine 4-phosphate -> Dephospho-CoA + Diphosphate  (cytosol)
   Genes: 596322.3.739_15.peg

8. Dephospho Coenzyme A Kinase, EC 2.7.1.24
   ATP + Dephospho-CoA -> ADP + CoA + H+  (cytosol)
   Genes: 596322.3.1742_12.peg

9. ATP:Pantothenate 4-Phosphotransferase, EC 2.7.1.33
   ATP + pantetheine <-> ADP + H+ + Pantetheine 4-phosphate  (cytosol)
   Genes: 596322.3.1101_7.peg

10. (R)-4-Phosphopantothenate:L-Cysteine Ligase Ec:6.3.2.5
   D-4-Phosphopantothenate + CTP + L-cysteine -> N-((R)-4-Phosphopantothenoyl)-L-cysteine + CMP + H+ + Diphosphate  (cytosol)
   Genes: 596322.3.1096.peg

Genes: STRSA0001_RS01605, STRSA0001_RS04325, 596322.3.1742_12.peg, WP_002885764.1, STRSA0001_RS08150, WP_004181968.1, 596322.3.1101_7.peg, 596322.3.1095.peg, STRSA0001_RS05770, 596322.3.739_15.peg, 596322.3.1096.peg